AGORA2 Salmonella enterica subsp enterica serovar Enteritidis str CDC 2010K 0956: Tetrahydrobiopterin metabolism
Organism: Salmonella enterica subsp enterica serovar Enteritidis str CDC 2010K 0956
3 reactions and 2 genes.

1. 6, 7-Dihydropteridine Reductase (DHPR), EC 1.5.1.34
   6,7-dihydrobiopterin + H+ + NADH => NAD+ + 5,6,7,8-tetrahydrobiopterin  (cytosol)
   Genes: SEEE0956_RS43690
   MetaNetX MNXR97436

2. GTP Cyclohydrolase I (GTPCI), EC 3.5.4.16
   GTP + H2O => 7,8-dihydroneopterin 3-triphosphate(4-) + Formate + H+  (cytosol)
   Genes: 886723.3.4452_1.peg
   Rhea 17476; KEGG R00424; MetaNetX MNXR100453

3. NADPH:6, 7-Dihydropteridine Oxidoreductase Ec:1.5.1.34 (r0398)
   6,7-dihydrobiopterin + H+ + NADPH => NADP+ + 5,6,7,8-tetrahydrobiopterin  (cytosol)
   Genes: SEEE0956_RS43690
   MetaNetX MNXR105334